Cardiolipin Biosynthesis CL(14:0/18:2(9Z,11Z)/22:0/23:0) (SMP0201048, PW202741)

Organism: Homo sapiens
Category: Metabolite Pathway / Metabolic

Summary:
Cardiolipin (CL) is an important component of the inner mitochondrial membrane where it constitutes about 20% of the total lipid composition. It is essential for the optimal function of numerous enzymes that are involved in mitochondrial energy metabolism (Wikipedia). Cardiolipin biosynthesis occurs mainly in the mitochondria, but there also exists an alternative synthesis route for CDP-diacylglycerol that takes place in the endoplasmic reticulum. This second route may supplement this pathway. All membrane-localized enzymes are coloured dark green in the image. First, dihydroxyacetone phosphate (or glycerone phosphate) from glycolysis is used by the cytosolic enzyme glycerol-3-phosphate dehydrogenase [NAD(+)] to synthesize sn-glycerol 3-phosphate. Second, the mitochondrial outer membrane enzyme glycerol-3-phosphate acyltransferase esterifies an acyl-group to the sn-1 position of sn-glycerol 3-phosphate to form 1-acyl-sn-glycerol 3-phosphate (lysophosphatidic acid or LPA). Third, the enzyme 1-acyl-sn-glycerol-3-phosphate acyltransferase converts LPA into phosphatidic acid (PA or 1,2-diacyl-sn-glycerol 3-phosphate) by esterifying an acyl-group to the sn-2 position of the glycerol backbone. PA is then transferred to the inner mitochondrial membrane to continue cardiolipin synthesis. Fourth, magnesium-dependent phosphatidate cytidylyltransferase catalyzes the conversion of PA into CDP-diacylglycerol. Fifth, CDP-diacylglycerol--glycerol-3-phosphate 3-phosphatidyltransferase synthesizes phosphatidylglycerophosphate (PGP). Sixth, phosphatidylglycerophosphatase and protein-tyrosine phosphatase dephosphorylates PGP to form phosphatidylglycerol (PG). Last, cardiolipin synthase catalyzes the synthesis of cardiolipin by transferring a phosphatidyl group from a second CDP-diacylglycerol to PG. It requires a divalent metal cation cofactor.

References:
PMID 16678169, PMID 21173190, PMID 22409430, PMID 18238778, PMID 16460752, PMID 24549054, PMID 7772607, PMID 14702039, PMID 17974005